KBase model GCF_000418365.1: Taurine and hypotaurine metabolism
Organism: Corynebacterium terpenotabidum Y-11
3 reactions and 3 genes.
The model file names no subsystems; reactions are grouped by the subsystem or pathway that their identifiers have in BiGG, VMH, KEGG or MetaCyc, so a group may be only a fragment of its pathway.

1. ATP:acetate phosphotransferase, EC 2.7.2.1, 2.7.2.15
   ATP + Acetate <-> ADP + Acetylphosphate  (cytosol)
   Genes: A606_RS01795

2. acetyl-CoA:phosphate acetyltransferase, EC 2.3.1.8
   Phosphate + Acetyl-CoA <-> CoA + Acetylphosphate  (cytosol)
   Genes: A606_RS01790

3. Taurine, 2-oxoglutarate:O2 oxidoreductase (sulfite-forming), EC 1.14.11.17
   O2 + 2-Oxoglutarate + Taurine -> CO2 + Succinate + Sulfite + Aminoacetaldehyde  (cytosol)
   Genes: A606_RS00135

Genes: A606_RS01795, A606_RS01790, A606_RS00135